One subsystem of Aminobacterium_colombiense_DSM_12261_SEED_model (Waschina/gapseqEval), a genome-scale metabolic model of Aminobacterium colombiense DSM 12261: 7 reactions and 2 genes.
The model file names no subsystems; reactions are grouped by the subsystem or pathway that their identifiers have in BiGG, VMH, KEGG or MetaCyc, so a group may be only a fragment of its pathway.

reaction | equation | compartment | EC | gene rule | PMID
rxn04723 | H2O + NAD + 3-Methylsalicylaldehyde ⇌ NADH + 2 H+ + 3-Methylsalicylate | cytosol_0 | 1.2.1.- | fig|572547.3.peg.10 | -
2 naphthylmethanol NAD plus oxidoreductase | NAD + (2-Naphthyl)methanol ⇌ NADH + H+ + 2-Naphthaldehyde | cytosol_0 | 1.1.1.1 | fig|572547.3.peg.1346 | -
rxn04737 | H2O + NAD + 2-Naphthaldehyde ⇌ NADH + 2 H+ + 2-Naphthoic acid | cytosol_0 | 1.2.1.- | fig|572547.3.peg.10 | -
salicylaldehyde:NAD+ oxidoreductase | H2O + NAD + Salicylaldehyde ⇌ NADH + 2 H+ + SALC | cytosol_0 | 1.2.1.-, 1.2.1.65 | fig|572547.3.peg.10 | -
1 hydroxymethylnaphthalene NAD plus oxidoreductase | NAD + 1-Naphthalenemethanol ⇌ NADH + H+ + 1-Naphthaldehyde | cytosol_0 | 1.1.1.1 | fig|572547.3.peg.1346 | -
rxn04727 | H2O + NAD + 1-Naphthaldehyde ⇌ NADH + 2 H+ + 1-Naphthoic acid | cytosol_0 | 1.2.1.- | fig|572547.3.peg.10 | -
rxn04744 | H2O + NAD + 4-Hydroxymethylsalicylaldehyde ⇌ NADH + 2 H+ + 4-Hydroxymethylsalicylate | cytosol_0 | 1.2.1.- | fig|572547.3.peg.10 | -

Subsystem: Naphthalene degradation